One subsystem of 1812935.7 (emmamglass/ProbioticsAndWomensHealth), a genome-scale metabolic model of Enterobacter roggenkampii: 4 reactions and 9 genes.
The model file names no subsystems; reactions are grouped by the subsystem or pathway that their identifiers have in BiGG, VMH, KEGG or MetaCyc, so a group may be only a fragment of its pathway.
Identifiers like enc:ECL_02390 are KEGG genes, often of other species, which seem to stand in for this genome's matching genes.

1. Beta-D-Glucosyl-2-Coumarinate Glucohydrolase, EC 3.2.1.21
   beta-D-Glucosyl-2-coumarinate + H2O <=> 2-Coumarinate + beta-D-Glucose  (cytosol)
   Genes: enc:ECL_02390 or ern:BFV67_14515 or mfol:DXT68_14260 or noa:BKM31_32915 or lxy:O159_27230 or now:GBF35_11770

2. S-Adenosyl-L-Methionine:Caffeoyl-Coa 3-O-Methyltransferase, EC 2.1.1.104
   5-Hydroxyferuloyl-CoA + S-Adenosyl-L-methionine <=> Sinapoyl-CoA + S-Adenosyl-homocysteine + H+  (cytosol)
   Genes: rrs:RoseRS_2965

3. phenylacrylic acid decarboxylase, EC 4.1.1.-
   4-Coumarate + H+ => 4-Vinylphenol + CO2  (cytosol)
   Genes: ern:BFV67_15485 or ern:BFV67_17435

4. rxn02415, EC 4.1.1.-
   Caffeate + H+ => 3,4-Dihydroxystyrene + CO2  (cytosol)
   Genes: ern:BFV67_15485 or ern:BFV67_17435

Genes: enc:ECL_02390, ern:BFV67_14515, mfol:DXT68_14260, noa:BKM31_32915, lxy:O159_27230, now:GBF35_11770, rrs:RoseRS_2965, ern:BFV67_15485, ern:BFV67_17435

Subsystem: Phenylpropanoid biosynthesis